# Cardiolipin Biosynthesis CL(15:0/15:1(11Z)/18:1(9Z)/20:1(11Z)) (PW011589)

Organism: Saccharomyces cerevisiae S288C
Source: YMDB

## Reactions of these enzymes among the pathway's metabolites
1. PA(15:0/15:1(11Z)) + Hydrogen Ion + Cytidine triphosphate => Pyrophosphate + CDP-DG(15:0/15:1(11Z)); enzyme: Phosphatidate cytidylyltransferase (CDS1), Phosphatidate cytidylyltransferase, mitochondrial (TAM41)
2. CDP-DG(15:0/15:1(11Z)) + Glycerol 3-phosphate => PGP(15:0/15:1(11Z)) + Hydrogen Ion + Cytidine monophosphate; enzyme: CDP-diacylglycerol--glycerol-3-phosphate 3-phosphatidyltransferase (PGS1)
3. PGP(15:0/15:1(11Z)) + Water => Phosphate + PG(15:0/15:1(11Z)); enzyme: Phosphatidylglycerophosphatase GEP4, mitochondrial (GEP4)
4. PG(15:0/15:1(11Z)) + CDP-DG(18:1(9Z)/20:1(11Z)) => Cytidine monophosphate + Hydrogen Ion + CL(15:0/15:1(11Z)/18:1(9Z)/20:1(11Z)); enzyme: Cardiolipin synthase (CRD1)
5. CL(15:0/15:1(11Z)/18:1(9Z)/20:1(11Z)) => 1-MLCL(0:0/16:0/16:0/16:0); enzyme: Cld1p (N1P9W4)
6. 2-MLCL(16:0/16:0/16:0/0:0) => CL(15:0/15:1(11Z)/18:1(9Z)/20:1(11Z)); enzyme: Taz1p (N1NWI7)

## Proteins
Probable 1-acyl-sn-glycerol-3-phosphate acyltransferase (SLC1, YDL052C, P33333); Glycerol-3-phosphate O-acyltransferase 1 (GPT1, YBL011W, P32784); Glycerol-3-phosphate O-acyltransferase 2 (GPT2, YKR067W, P36148); Lysophospholipid acyltransferase (ALE1, YOR175C, Q08548); CDP-diacylglycerol--glycerol-3-phosphate 3-phosphatidyltransferase (PGS1, YCL004W, P25578); Phosphatidate cytidylyltransferase (CDS1, YBR029C, P38221); Cardiolipin synthase (CRD1, YDL142C, Q07560); Lipase 5 (TGL5, YOR081C, Q12043); Lipase 4 (TGL4, YKR089C, P36165); Phosphatidylglycerophosphatase GEP4, mitochondrial (GEP4, YHR100C, P38812); Taz1p (N1NWI7); Cld1p (N1P9W4); Mitochondrial distribution and morphology protein 35 (MDM35, YKL053C-A, O60200); Mitochondrial distribution and morphology protein 10 (MDM10, YAL010C, P18409); Maintenance of mitochondrial morphology protein 1 (MMM1, YLL006W, P41800); Mitochondrial distribution and morphology protein 34 (MDM34, YGL219C, P53083); Phosphatidate cytidylyltransferase, mitochondrial (TAM41, YGR046W, P53230); Protein UPS1, mitochondrial (UPS1, YLR193C, Q05776); Lysophosphatidic acid:oleoyl-CoA acyltransferase 1 (LOA1, YPR139C, Q06508); Mitochondrial distribution and morphology protein 12 (MDM12, YOL009C, Q92328)

## Metabolites
Coenzyme A; Glycerol 3-phosphate; Pyrophosphate; LPA(16:0/0:0); Cytidine triphosphate; Palmityl-CoA; Dihydroxyacetone phosphate; Cytidine monophosphate; NADPH; NADP; hexadec-2-enoyl-CoA; palmitoyl-CoA; hydron; water; phosphate; PA(16:0/16:1(9Z)); CL(15:0/15:1(11Z)/18:1(9Z)/20:1(11Z)); 1-MLCL(0:0/16:0/16:0/16:0); 2-MLCL(16:0/16:0/16:0/0:0); CDP-DG(15:0/15:1(11Z)); CDP-DG(18:1(9Z)/20:1(11Z)); PA(15:0/15:1(11Z)); PGP(15:0/15:1(11Z)); PG(15:0/15:1(11Z)); Glycerone phosphate